Transport, Golgi in Yarrowia lipolytica
Subsystem of Genome-scale model of Yarrowia lipolytica W29 (yhong075-sketch/iyali26_gem), a genome-scale metabolic model of Yarrowia lipolytica. It holds 5 reactions.

reaction | equation | compartment | EC | gene rule | PMID
R1057: complex sphingolipid transport | complex sphingolipid [Golgi apparatus] ⇌ complex sphingolipid [cytoplasm] | several | - | - | -
R1135: GDP transport | GDP [Golgi apparatus] ⇌ GDP [cytoplasm] | several | - | - | -
R1137: GDP-alpha-D-mannose transport | GDP-alpha-D-mannose [cytoplasm] ⇌ GDP-alpha-D-mannose [Golgi apparatus] | several | - | - | -
R1159: H+ diffusion | H+_p+1 [Golgi apparatus] → H+_p+1 [cytoplasm] | several | - | - | -
R1359: water diffusion | H2O [cytoplasm] ⇌ H2O [Golgi apparatus] | several | - | - | -